bin_026 (David-Lee86/min-com-choc): Reactions with no subsystem (part 3 of 8)
Organism: an organism or community that the file does not name
1133 reactions and 1673 genes.

- D-glyceraldehyde 3-phosphate + phosphate + NAD(P)+ <-> 3-phospho-D-glyceroyl phosphate + NAD(P)H + H+ in the cytosol. glyceraldehyde-3-phosphate dehydrogenase (NAD(P)+) (phosphorylating), encoded by (bin_026_contig84_5162_5353_-) or (bin_026_contig84_4865_5110_-).
- 3-phospho-D-glyceroyl phosphate + NADPH + H+ -> D-glyceraldehyde 3-phosphate + phosphate + NADP+ in the cytosol. D-Glyceraldehyde-3-phosphate:NADP+ oxidoreductase(phosphorylating), no gene assigned.
- an electron-transfer quinone + NAD(P)H + H+ -> an electron-transfer quinol + NAD(P)+ in the cytosol. NADH dehydrogenase (Menaquinone 7 & cpd00418 proton), encoded by (bin_026_contig412_1880_2005_-) or (bin_026_contig306_3272_3673_+) or (bin_026_contig411_6053_6298_+) or (bin_026_contig138_3632_3817_-) or (bin_026_contig412_2208_2474_-) or (bin_026_contig306_2952_3260_+) or (bin_026_contig411_5516_6022_+) or (bin_026_contig39_10791_11381_-).
- a quinone + NAD(P)H + H+ <-> a quinol + NAD(P)+ in the cytosol. RXN0-7386, encoded by (bin_026_contig412_1880_2005_-) or (bin_026_contig306_3272_3673_+) or (bin_026_contig411_6053_6298_+) or (bin_026_contig138_3632_3817_-) or (bin_026_contig412_2208_2474_-) or (bin_026_contig306_2952_3260_+) or (bin_026_contig411_5516_6022_+) or (bin_026_contig39_10791_11381_-).
- a plastoquinone + NAD(P)H + H+ <-> a plastoquinol + NAD(P)+ in the cytosol. NAD(P)H dehydrogenase (plastoquinone), encoded by (bin_026_contig412_1880_2005_-) or (bin_026_contig306_3272_3673_+) or (bin_026_contig411_6053_6298_+) or (bin_026_contig138_3632_3817_-) or (bin_026_contig412_2208_2474_-) or (bin_026_contig306_2952_3260_+) or (bin_026_contig411_5516_6022_+) or (bin_026_contig39_10791_11381_-).
- NAD(P)+ + H+ + 2 e- -> NAD(P)H in the cytosol. RXN-16333, no gene assigned.
- NAD(P)H + phylloquinone + H+ -> NAD(P)+ + phylloquinol in the cytosol. RXN-19671, encoded by (bin_026_contig412_1880_2005_-) or (bin_026_contig306_3272_3673_+) or (bin_026_contig411_6053_6298_+) or (bin_026_contig138_3632_3817_-) or (bin_026_contig412_2208_2474_-) or (bin_026_contig306_2952_3260_+) or (bin_026_contig411_5516_6022_+) or (bin_026_contig39_10791_11381_-).
- NAD(P)H + (3R,5S)-3-hydroxy-1-pyrroline-5-carboxylate + 2 H+ -> trans-4-hydroxy-L-proline + NAD(P)+ in the cytosol. RXN66-546, encoded by (bin_026_contig403_3275_4075_-) or (bin_026_contig61_9106_9516_-) or (bin_026_contig70_32261_33088_+).
- 4 H+ [extracellular] + dioxygen [extracellular] + 2 a plastoquinol [cytosol] -> 4 H+ [cytosol] + 2 H2O [extracellular] + 2 a plastoquinone [cytosol]. RXN1YI0-23, no gene assigned.
- succinate [extracellular] + a plastoquinone [cytosol] -> fumarate [extracellular] + a plastoquinol [cytosol]. RXN1YI0-14, encoded by (bin_026_contig295_27301_27663_+) or (bin_026_contig400_6002_6319_+) or (bin_026_contig400_6330_6695_+) or (bin_026_contig173_4374_4727_+) or (bin_026_contig173_2591_4381_+) or (bin_026_contig173_5120_5530_+) or (bin_026_contig400_5580_5849_+) or (bin_026_contig307_13923_14144_+) or (bin_026_contig295_27749_28309_+) or (bin_026_contig173_4693_5109_+) or (bin_026_contig307_11213_13879_+) or (bin_026_contig400_6836_7009_+) or (bin_026_contig173_5527_5937_+) or (bin_026_contig400_4034_5587_+) or (bin_026_contig295_26823_27296_+).
- fumarate [extracellular] + 2 H+ [extracellular] + 2 e- [cytosol] -> succinate [extracellular]. RXN1YI0-24, no gene assigned.
- H+ [extracellular] + NADH [extracellular] + a plastoquinone [cytosol] -> NAD+ [extracellular] + a plastoquinol [cytosol]. RXN1YI0-16, encoded by (bin_026_contig412_1880_2005_-) or (bin_026_contig306_3272_3673_+) or (bin_026_contig411_6053_6298_+) or (bin_026_contig138_3632_3817_-) or (bin_026_contig412_2208_2474_-) or (bin_026_contig306_2952_3260_+) or (bin_026_contig411_5516_6022_+) or (bin_026_contig39_10791_11381_-).
- a plastoquinone [cytosol] + 2 e- [cytosol] + 2 H+ [extracellular] -> a plastoquinol [cytosol]. RXN-12648, no gene assigned.
- nitrate + 2 H+ + 2 e- -> nitrite + H2O in the cytosol. RXN0-6370, no gene assigned.
- D-erythrose 4-phosphate <-> D-threose 4-phosphate in the cytosol. RXN-22715, encoded by bin_026_contig304_10373_11080_+.
- an [HPr protein]-Nπ-phospho-L-histidine [cytosol] + α-D-fructofuranose [extracellular] -> α-D-fructofuranose 1-phosphate [cytosol] + an [HPr]-L-histidine [cytosol]. RXN-15152, encoded by (bin_026_contig356_5329_5577_+) or (bin_026_contig356_4067_4417_+) or (bin_026_contig356_3246_4037_+) or (bin_026_contig356_5684_7018_+) or (bin_026_contig441_19385_19744_+) or (bin_026_contig441_18938_19327_+) or (bin_026_contig228_105_269_+) or (bin_026_contig424_4071_4529_-).
- an [HPr protein]-Nπ-phospho-L-histidine [cytosol] + α-D-cellobiose [extracellular] -> α-D-cellobiose 6'-phosphate [cytosol] + an [HPr]-L-histidine [cytosol]. RXN-15160, encoded by (bin_026_contig33_2505_2819_-) or (bin_026_contig87_5253_5597_+) or (bin_026_contig87_1860_2117_-) or (bin_026_contig226_1324_1629_-) or (bin_026_contig324_18647_18988_-) or (bin_026_contig387_11556_11864_+) or (bin_026_contig55_20723_21046_+) or (bin_026_contig355_9338_9661_-).
- an [HPr protein]-Nπ-phospho-L-histidine [cytosol] + D-cellobiose [extracellular] -> D-cellobiose 6'-phosphate [cytosol] + an [HPr]-L-histidine [cytosol]. RXN-15086, encoded by (bin_026_contig33_2505_2819_-) or (bin_026_contig87_5253_5597_+) or (bin_026_contig87_1860_2117_-) or (bin_026_contig226_1324_1629_-) or (bin_026_contig324_18647_18988_-) or (bin_026_contig387_11556_11864_+) or (bin_026_contig55_20723_21046_+) or (bin_026_contig355_9338_9661_-).
- an [HPr protein]-Nπ-phospho-L-histidine [cytosol] + β-D-cellobiose [extracellular] -> β-D-cellobiose 6'-phosphate [cytosol] + an [HPr]-L-histidine [cytosol]. RXN-15161, encoded by (bin_026_contig33_2505_2819_-) or (bin_026_contig87_5253_5597_+) or (bin_026_contig87_1860_2117_-) or (bin_026_contig226_1324_1629_-) or (bin_026_contig324_18647_18988_-) or (bin_026_contig387_11556_11864_+) or (bin_026_contig55_20723_21046_+) or (bin_026_contig355_9338_9661_-).
- an [HPr protein]-Nπ-phospho-L-histidine [cytosol] + α-chitobiose [extracellular] -> α-chitobiose 6'-phosphate [cytosol] + an [HPr]-L-histidine [cytosol]. RXN-15181, encoded by (bin_026_contig33_2505_2819_-) or (bin_026_contig87_5253_5597_+) or (bin_026_contig87_1860_2117_-) or (bin_026_contig226_1324_1629_-) or (bin_026_contig324_18647_18988_-) or (bin_026_contig387_11556_11864_+) or (bin_026_contig55_20723_21046_+) or (bin_026_contig355_9338_9661_-).
- an [HPr protein]-Nπ-phospho-L-histidine [cytosol] + chitobiose [extracellular] -> chitobiose 6'-phosphate [cytosol] + an [HPr]-L-histidine [cytosol]. RXN-15096, encoded by (bin_026_contig33_2505_2819_-) or (bin_026_contig87_5253_5597_+) or (bin_026_contig87_1860_2117_-) or (bin_026_contig226_1324_1629_-) or (bin_026_contig324_18647_18988_-) or (bin_026_contig387_11556_11864_+) or (bin_026_contig55_20723_21046_+) or (bin_026_contig355_9338_9661_-).
- an [HPr protein]-Nπ-phospho-L-histidine [cytosol] + N,N'-diacetylchitobiose [extracellular] -> N,N'-diacetylchitobiose 6'-phosphate [cytosol] + an [HPr]-L-histidine [cytosol]. transport of chitobiose, encoded by (bin_026_contig33_2505_2819_-) or (bin_026_contig87_5253_5597_+) or (bin_026_contig87_1860_2117_-) or (bin_026_contig226_1324_1629_-) or (bin_026_contig324_18647_18988_-) or (bin_026_contig387_11556_11864_+) or (bin_026_contig55_20723_21046_+) or (bin_026_contig355_9338_9661_-).
- an [HPr protein]-Nπ-phospho-L-histidine + dihydroxyacetone -> an [HPr]-L-histidine + glycerone phosphate in the cytosol. RXN0-7169, no gene assigned.
- an electron-transfer quinone + 2 H+ + 2 e- -> an electron-transfer quinol in the cytosol. RXN0-5259, no gene assigned.
- an α-(γ-L-glutamyl)-L-amino acid <-> an L-amino acid + 5-oxo-L-proline in the cytosol. gamma-glutamylcyclotransferase, encoded by bin_026_contig342_8178_8696_-.
- ATP + D-alanine + a holo [D-alanyl carrier protein] -> a D-alanyl-[D-alanyl carrier protein] + AMP + diphosphate in the cytosol. RXN-18014, encoded by (bin_026_contig55_25915_27243_+) or (bin_026_contig300_13310_14950_-) or (bin_026_contig55_27257_27481_+).
- D-alanine + ATP + H+ -> (D-alanyl)adenylate + diphosphate in the cytosol. RXN-18011, no gene assigned.
- a holo [D-alanyl carrier protein] + (D-alanyl)adenylate -> a D-alanyl-[D-alanyl carrier protein] + AMP + H+ in the cytosol. RXN-18012, no gene assigned.
- methylmalonate semialdehyde + CoA + NAD+ + H2O <-> propanoyl-CoA + hydrogencarbonate + NADH + H+ in the cytosol. 2-methyl-3-oxopropanoate:NAD+ 3-oxidoreductase (CoA-propanoylating), encoded by (bin_026_contig8_5860_6096_+) or (bin_026_contig8_5291_5485_+) or (bin_026_contig8_5528_5779_+).
- hydrogencarbonate <-> carbonate + H+ in the cytosol. RXN-18032, no gene assigned.
- ammonium + hydrogencarbonate + ATP <-> carbamoyl phosphate + ADP + H2O + H+ in the cytosol. ATP:carbamate phosphotransferase, encoded by (bin_026_contig206_2393_2644_-) or (bin_026_contig206_1677_2396_-).
- carbamoyl phosphate -> cyanate + phosphate + H+ in the cytosol. RXN-17753, no gene assigned.
- carbamate + H2O + H+ <-> ammonium + hydrogencarbonate in the cytosol. RXN-19659, no gene assigned.
- butan-2-one + hydrogencarbonate + 2 ATP + 3 H2O -> 3-oxopentanoate + 2 AMP + 4 phosphate + 4 H+ in the cytosol. RXN-17566, encoded by (bin_026_contig198_32367_33086_-) or (bin_026_contig198_31444_31836_-) or (bin_026_contig198_31928_32116_-).
- hydrogencarbonate + H+ <-> CO2 + H2O in the cytosol. Carbonic acid hydro-lyase, encoded by (bin_026_contig5_382_1023_+) or (bin_026_contig196_5476_5997_+).
- hydrogencarbonate + ATP -> carboxyphosphate + ADP in the cytosol. RXN-16909, no gene assigned.
- carboxyphosphate + ammonium -> carbamate + phosphate + 2 H+ in the cytosol. RXN-16910, no gene assigned.
- carboxyphosphate + ammonia -> carbamate + phosphate + H+ in the cytosol. RXN-22736, no gene assigned.
- 2 ATP + hydrogencarbonate + ammonia -> 2 ADP + phosphate + carbamoyl phosphate + H+ in the cytosol. carbamoyl-phosphate synthase (ammonia), encoded by bin_026_contig28_15535_15828_-.
- carbonic acid <-> hydrogencarbonate + H+ in the cytosol. RXN-18031, no gene assigned.
- 1-propanal + CoA + NAD+ <-> propanoyl-CoA + NADH + H+ in the cytosol. propanal dehydrogenase (acetylating), encoded by bin_026_contig205_661_1548_+.
- S-methyl-L-methionine + L-homocysteine -> H+ + 2 L-methionine in the cytosol. Homocysteine Methyltransferase, encoded by (bin_026_contig66_1646_1909_-) or (bin_026_contig66_954_1550_-).
- methylcob(III)alamin-[methionine synthase] + L-homocysteine -> cob(I)alamin-[methionine synthase] + L-methionine + H+ in the cytosol. RXN-21538, no gene assigned.
- a 5-methyltetrahydrofolate + cob(I)alamin-[methionine synthase] + H+ -> a tetrahydrofolate + methylcob(III)alamin-[methionine synthase] in the cytosol. RXN-21539, no gene assigned.
- an N10-formyltetrahydrofolate + an L-methionyl-[initiator tRNAMet] <-> a tetrahydrofolate + an N-formyl-L-methionyl-[initiator tRNAmet] + H+ in the cytosol. 10-formyltetrahydrofolate:L-methionyl-tRNA N-formyltransferase, encoded by bin_026_contig389_5190_6137_+.
- L-cysteine + L-homocysteine -> L-cystathionine + hydrogen sulfide in the cytosol. RXN66-562, encoded by (bin_026_contig53_5740_5970_+) or (bin_026_contig53_5987_6568_+).
- L-cystathionine -> 2-aminoprop-2-enoate + L-homocysteine in the cytosol. RXN-15131, no gene assigned.
- L-cysteate <-> sulfite + 2-aminoprop-2-enoate + H+ in the cytosol. RXN-15583, no gene assigned.
- 2-aminoprop-2-enoate + H2O -> pyruvate + ammonium in the cytosol. 2-Aminoacrylate aminohydrolase, no gene assigned.
- an L-cysteine-S-conjugate <-> a thiol + 2-aminoprop-2-enoate in the cytosol. RXN-15582, no gene assigned.
- S-sulfanylglutathione + sulfite + H+ <-> glutathione + thiosulfate in the cytosol. RXN-19040, encoded by (bin_026_contig217_3898_4185_+) or (bin_026_contig64_11265_11828_+) or (bin_026_contig238_15424_15852_-) or (bin_026_contig294_17252_17575_+) or (bin_026_contig64_10961_11191_+).
- arsenous acid + 3 glutathione -> arsenic triglutathione + 3 H2O in the cytosol. RXN-21019, no gene assigned.
- 2 glutathione + an oxidized glutaredoxin -> glutathione disulfide + a reduced glutaredoxin in the cytosol. glutaredoxin reductase (glutathione), no gene assigned.
- a reduced glutaredoxin + an organic hydroperoxide -> an oxidized glutaredoxin + H2O + an alcohol in the cytosol. RXN-20687, encoded by (bin_026_contig460_7352_7486_+) or (bin_026_contig460_7017_7298_+) or (bin_026_contig362_1548_2051_+) or (bin_026_contig338_19887_20450_-) or (bin_026_contig258_9327_9929_-) or (bin_026_contig13_777_1244_+).
- a reduced glutaredoxin + a [2-Cys peroxiredoxin] with a disulfide bond -> an oxidized glutaredoxin + a [2-Cys peroxiredoxin] with reduced L-cysteine residues in the cytosol. RXN-20688, no gene assigned.
- a [2-Cys peroxiredoxin] with reduced L-cysteine residues + an organic hydroperoxide -> a [2-Cys peroxiredoxin] with hydroxylated L-cysteine + an alcohol in the cytosol. RXN-19953, no gene assigned.
- a [2-Cys peroxiredoxin] with hydroxylated L-cysteine -> a [2-Cys peroxiredoxin] with a disulfide bond + H2O in the cytosol. RXN-19954, no gene assigned.
- a [2-Cys peroxiredoxin] with a disulfide bond + a reduced -> a [2-Cys peroxiredoxin] with reduced L-cysteine residues + an oxidized in the cytosol. RXN-20692, no gene assigned.
- a [2-Cys peroxiredoxin] with reduced L-cysteine residues + hydrogen peroxide -> a [2-Cys peroxiredoxin] with hydroxylated L-cysteine + H2O in the cytosol. RXN-22619, no gene assigned.
- a [lipoyl-carrier protein]-N6-[(R)-dihydrolipoyl]-L-lysine + a [2-Cys peroxiredoxin] with a disulfide bond -> a [lipoyl-carrier protein]-N6-[(R)-lipoyl]-L-lysine + a [2-Cys peroxiredoxin] with reduced L-cysteine residues in the cytosol. RXN-20689, no gene assigned.
- a reduced thioredoxin + a [2-Cys peroxiredoxin] with a disulfide bond -> an oxidized thioredoxin + a [2-Cys peroxiredoxin] with reduced L-cysteine residues in the cytosol. RXN0-5468, no gene assigned.
- arsenate + glutathione + a reduced glutaredoxin + 2 H+ -> arsenous acid + a [glutaredoxin]-glutathione disulfide + H2O in the cytosol. arsenate reductase (glutaredoxin), encoded by bin_026_contig409_7559_7906_+.
- arsenous acid <-> arsenite + H+ in the cytosol. RXN-22315, no gene assigned.
- arsenite <-> arsenite2- + H+ in the cytosol. RXN-22316, no gene assigned.
- arsenite2- <-> arsenite3- + H+ in the cytosol. RXN-22317, no gene assigned.
- S-glutathionyl-thiarsahydroxy-[arsenate reductase] + a reduced glutaredoxin -> S-arsorososulfanethiol-[arsenate reductase] + a [glutaredoxin]-glutathione disulfide + H2O in the cytosol. RXN-21026, no gene assigned.
- S-arsorososulfanethiol-[arsenate reductase] + 2 H2O -> an [arsenate reductase]-L-cysteine + arsenite + H+ in the cytosol. RXN-21027, no gene assigned.
- an [arsenate reductase]-L-cysteine + arsenate + H+ -> thiarsahydroxy-[arsenate reductase] + H2O in the cytosol. RXN-21024, no gene assigned.
- thiarsahydroxy-[arsenate reductase] + glutathione + H+ -> S-glutathionyl-thiarsahydroxy-[arsenate reductase] + H2O in the cytosol. RXN-21025, no gene assigned.
- 2 glutathione + an organic hydroperoxide -> glutathione disulfide + H2O + an alcohol in the cytosol. RXN-20693, encoded by (bin_026_contig460_7352_7486_+) or (bin_026_contig460_7017_7298_+) or (bin_026_contig362_1548_2051_+) or (bin_026_contig338_19887_20450_-) or (bin_026_contig258_9327_9929_-) or (bin_026_contig13_777_1244_+).
- glutathione + 2,2-dichloroacetate -> S-(2-chlorocarboxymethyl)-glutathione + chloride + H+ in the cytosol. RXN-19611, encoded by (bin_026_contig256_6583_6825_+) or (bin_026_contig317_14779_15243_-) or (bin_026_contig300_9629_9961_+) or (bin_026_contig143_8218_8505_+) or (bin_026_contig473_13200_13412_+) or (bin_026_contig244_3_305_+) or (bin_026_contig414_6917_7525_+) or (bin_026_contig317_15451_15678_-).
- S-(2-chlorocarboxymethyl)-glutathione + H2O -> glyoxylate + glutathione + chloride + H+ in the cytosol. RXN-19612, no gene assigned.
- 2,3,6-trichlorohydroquinone + glutathione -> 2,6-dichloro-3-(glutathion-S-yl)-hydroquinone + chloride in the cytosol. RXN-18407, encoded by (bin_026_contig256_6583_6825_+) or (bin_026_contig317_14779_15243_-) or (bin_026_contig300_9629_9961_+) or (bin_026_contig143_8218_8505_+) or (bin_026_contig473_13200_13412_+) or (bin_026_contig244_3_305_+) or (bin_026_contig414_6917_7525_+) or (bin_026_contig317_15451_15678_-).
- 2,6-dichloro-3-(glutathion-S-yl)-hydroquinone + glutathione -> H+ + 2,6-dichlorohydroquinone + glutathione disulfide in the cytosol. RXN-18403, encoded by (bin_026_contig317_14779_15243_-) or (bin_026_contig49_2732_3088_-) or (bin_026_contig49_2970_3794_-) or (bin_026_contig244_3_305_+) or (bin_026_contig317_15451_15678_-).
- 2,3,5,6-tetrachlorohydroquinone + glutathione + H+ -> 2,3,5-trichloro-6-(glutathion-S-yl)-hydroquinone + chloride in the cytosol. RXN-18405, encoded by (bin_026_contig256_6583_6825_+) or (bin_026_contig317_14779_15243_-) or (bin_026_contig300_9629_9961_+) or (bin_026_contig143_8218_8505_+) or (bin_026_contig473_13200_13412_+) or (bin_026_contig244_3_305_+) or (bin_026_contig414_6917_7525_+) or (bin_026_contig317_15451_15678_-).
- 2,3,5-trichloro-6-(glutathion-S-yl)-hydroquinone + glutathione -> 2,3,6-trichlorohydroquinone + glutathione disulfide + H+ in the cytosol. RXN-18406, encoded by (bin_026_contig317_14779_15243_-) or (bin_026_contig49_2732_3088_-) or (bin_026_contig49_2970_3794_-) or (bin_026_contig244_3_305_+) or (bin_026_contig317_15451_15678_-).
- 2,3,6-trichlorohydroquinone + 2 glutathione -> 2,6-dichlorohydroquinone + chloride + glutathione disulfide + H+ in the cytosol. glutathione transferase, encoded by (bin_026_contig244_3_305_+) or (bin_026_contig317_14779_15243_-) or (bin_026_contig317_15451_15678_-).
- 2,3,5,6-tetrachlorohydroquinone + 2 glutathione -> 2,3,6-trichlorohydroquinone + chloride + glutathione disulfide in the cytosol. glutathione transferase, encoded by (bin_026_contig244_3_305_+) or (bin_026_contig317_14779_15243_-) or (bin_026_contig317_15451_15678_-).
- glutathione + fumarate -> S-(2-succinyl)-glutathione in the cytosol. RXN-22643, no gene assigned.
- L-cystathionine -> L-cysteine + (2Z)-2-aminobut-2-enoate + H+ in the cytosol. RXN-14048, no gene assigned.
- an L-cysteinyl-[tRNACys] + H2O <-> L-cysteine + a tRNACys + H+ in the cytosol. RXN-16637, encoded by (bin_026_contig123_7824_8072_-) or (bin_026_contig123_7511_7816_-).
- (R)-4'-phosphopantothenate + L-cysteine + CTP -> (R)-4'-phosphopantothenoyl-L-cysteine + diphosphate + CMP + H+ in the cytosol. phosphopantothenate-cysteine ligase, encoded by bin_026_contig238_39370_39564_+.
- H+ + (R)-4'-phosphopantothenoyl-L-cysteine <-> 4'-phosphopantetheine + CO2 in the cytosol. N-[(R)-4'-Phosphopantothenoyl]-L-cysteine carboxy-lyase, encoded by bin_026_contig238_39370_39564_+.
- H+ + 4'-phosphopantetheine + ATP <-> 3'-dephospho-CoA + diphosphate in the cytosol. ATP:pantetheine-4'-phosphate adenylyltransferase, encoded by bin_026_contig211_5106_5453_+.
- (R)-4'-phosphopantothenoyl-cytidylate + L-cysteine -> (R)-4'-phosphopantothenoyl-L-cysteine + CMP + 2 H+ in the cytosol. RXN-22915, no gene assigned.
- 2 L-cysteine -> lanthionine + hydrogen sulfide in the cytosol. RXN66-534, encoded by (bin_026_contig53_5740_5970_+) or (bin_026_contig53_5987_6568_+).
- L-cysteine + O-phospho-L-homoserine -> L-cystathionine + phosphate in the cytosol. CYSPH-RXN, encoded by (bin_026_contig196_7814_8185_+) or (bin_026_contig280_12070_12411_-) or (bin_026_contig280_12474_12716_-).
- L-cysteine + H2O -> pyruvate + hydrogen sulfide + ammonium in the cytosol. L-cysteine desulfhydrase, encoded by (bin_026_contig443_565_837_-) or (bin_026_contig441_876_1019_+) or (bin_026_contig97_5695_5973_+) or (bin_026_contig280_12474_12716_-) or (bin_026_contig441_1359_2069_+) or (bin_026_contig97_11510_12355_-) or (bin_026_contig280_12070_12411_-) or (bin_026_contig443_956_1852_-) or (bin_026_contig97_5096_5689_+).
- (1S,2R)-1-C-(indol-3-yl)glycerol 3-phosphate + L-serine -> L-tryptophan + H2O + D-glyceraldehyde 3-phosphate in the cytosol. L-Serine hydro-lyase (adding indoleglycerol-phosphate), encoded by (bin_026_contig291_11868_12110_-) or (bin_026_contig291_12107_12337_-) or (bin_026_contig291_10395_11138_-).
- L-serine + NADP+ -> 2-aminoacetaldehyde + NADPH + CO2 in the cytosol. serine 3-dehydrogenase, encoded by (bin_026_contig248_38880_39629_-) or (bin_026_contig148_4405_5151_+).
- L-serine + NADP+ -> 3-oxo-L-alanine + NADPH + H+ in the cytosol. L-serine:NADP+ 3-oxidoreductase, no gene assigned.
- 3-oxo-L-alanine + H+ -> 2-aminoacetaldehyde + CO2 in the cytosol. rxn04645, no gene assigned.
- 3 L-serine + 3 2,3-dihydroxybenzoate + 6 ATP -> enterobactin + 6 AMP + 6 diphosphate + 3 H+ in the cytosol. 2,3-dihydroxybenzoate:L-serine ligase, encoded by (bin_026_contig109_3587_4054_-) or (bin_026_contig109_4474_4704_-) or (bin_026_contig109_4083_4463_-) or (bin_026_contig109_4876_6096_-).
- enterobactin + Fe3+ -> iron(III)-enterobactin complex + 6 H+ in the cytosol. RXN-20002, no gene assigned.
- 2-oxo-3-sulfanylpropanoate + a [3-mercaptopyruvate sulfurtransferase]-L-cysteine -> a [3-mercaptopyruvate sulfurtransferase]-S-sulfanyl-L-cysteine + pyruvate in the cytosol. RXN-18702, no gene assigned.
- a ribonucleoside diphosphate + a reduced thioredoxin -> a 2'-deoxyribonucleoside 5'-diphosphate + an oxidized thioredoxin + H2O in the cytosol. ADPREDUCT-RXN, encoded by (bin_026_contig446_885_1091_-) or (bin_026_contig3_1228_1959_+) or (bin_026_contig3_3779_4042_+) or (bin_026_contig446_560_748_-) or (bin_026_contig446_1_504_-) or (bin_026_contig5_11230_11745_+) or (bin_026_contig3_2276_2779_+) or (bin_026_contig5_8590_8964_+) or (bin_026_contig5_10428_10757_+) or (bin_026_contig3_3604_3834_+) or (bin_026_contig5_9168_9446_+) or (bin_026_contig446_1105_1698_-) or (bin_026_contig3_1978_2436_+) or (bin_026_contig3_1016_1276_+) or (bin_026_contig3_2907_3215_+) or (bin_026_contig5_10782_11219_+) or (bin_026_contig446_383_529_-) or (bin_026_contig3_624_965_+) or (bin_026_contig5_9611_10216_+) or (bin_026_contig3_3398_3544_+).
- UTP + a reduced thioredoxin -> dUTP + an oxidized thioredoxin + H2O in the cytosol. ribonucleoside-triphosphate reductase, encoded by (bin_026_contig462_5009_5374_+) or (bin_026_contig462_6580_7044_+) or (bin_026_contig462_5679_6164_+) or (bin_026_contig462_6136_6498_+) or (bin_026_contig462_4350_5027_+).
- ATP + a reduced thioredoxin -> dATP + an oxidized thioredoxin + H2O in the cytosol. ribonucleoside-triphosphate reductase, encoded by (bin_026_contig462_5009_5374_+) or (bin_026_contig462_6580_7044_+) or (bin_026_contig462_5679_6164_+) or (bin_026_contig462_6136_6498_+) or (bin_026_contig462_4350_5027_+).
- GTP + a reduced thioredoxin -> dGTP + an oxidized thioredoxin + H2O in the cytosol. ribonucleoside-triphosphate reductase, encoded by (bin_026_contig462_5009_5374_+) or (bin_026_contig462_6580_7044_+) or (bin_026_contig462_5679_6164_+) or (bin_026_contig462_6136_6498_+) or (bin_026_contig462_4350_5027_+).
- a ribonucleoside triphosphate + a reduced thioredoxin -> a 2'-deoxyribonucleoside 5'-triphosphate + an oxidized thioredoxin + H2O in the cytosol. ribonucleoside-triphosphate reductase, encoded by (bin_026_contig462_5009_5374_+) or (bin_026_contig462_6580_7044_+) or (bin_026_contig462_5679_6164_+) or (bin_026_contig462_6136_6498_+) or (bin_026_contig462_4350_5027_+).
- CTP + a reduced thioredoxin -> dCTP + an oxidized thioredoxin + H2O in the cytosol. ribonucleoside-triphosphate reductase, encoded by (bin_026_contig462_5009_5374_+) or (bin_026_contig462_6580_7044_+) or (bin_026_contig462_5679_6164_+) or (bin_026_contig462_6136_6498_+) or (bin_026_contig462_4350_5027_+).
- a protein-L-methionine-(R)-S-oxide + a reduced thioredoxin -> a [protein]-L-methionine + an oxidized thioredoxin + H2O in the cytosol. MsrB, encoded by (bin_026_contig308_2295_2504_-) or (bin_026_contig169_342_653_+) or (bin_026_contig373_7734_7865_+) or (bin_026_contig373_7825_8061_+) or (bin_026_contig373_8103_8273_+).
- a reduced thioredoxin + an organic hydroperoxide -> an oxidized thioredoxin + H2O + an alcohol in the cytosol. 1.11.1.15-RXN, encoded by (bin_026_contig460_7352_7486_+) or (bin_026_contig460_7017_7298_+) or (bin_026_contig362_1548_2051_+) or (bin_026_contig338_19887_20450_-) or (bin_026_contig258_9327_9929_-) or (bin_026_contig13_777_1244_+).
- a reduced thioredoxin + an organic hydroperoxide -> an oxidized thioredoxin + H2O + an alcohol in the cytosol. RXN0-5468, encoded by (bin_026_contig460_7352_7486_+) or (bin_026_contig460_7017_7298_+) or (bin_026_contig362_1548_2051_+) or (bin_026_contig338_19887_20450_-) or (bin_026_contig258_9327_9929_-) or (bin_026_contig13_777_1244_+).
- a reduced thioredoxin + hydrogen peroxide -> an oxidized thioredoxin + 2 H2O in the cytosol. RXN0-267, encoded by (bin_026_contig460_7352_7486_+) or (bin_026_contig460_7017_7298_+) or (bin_026_contig362_1548_2051_+) or (bin_026_contig338_19887_20450_-) or (bin_026_contig258_9327_9929_-) or (bin_026_contig13_777_1244_+).
- a reduced thioredoxin + hydrogen peroxide -> an oxidized thioredoxin + 2 H2O in the cytosol. RXN0-267, encoded by (bin_026_contig460_7352_7486_+) or (bin_026_contig460_7017_7298_+) or (bin_026_contig362_1548_2051_+) or (bin_026_contig338_19887_20450_-) or (bin_026_contig258_9327_9929_-) or (bin_026_contig13_777_1244_+).
- canavaninosuccinate <-> L-canavanine + fumarate in the cytosol. RXN-22, encoded by bin_026_contig420_8291_9664_-.
- L-canavanine + H2O <-> H+ + L-canaline + urea in the cytosol. RXN-34, encoded by (bin_026_contig80_3816_4139_-) or (bin_026_contig80_4244_4528_-) or (bin_026_contig80_4558_4725_-).
- hydroxypyruvate <-> tartronate semialdehyde in the cytosol. Hydroxypyruvate ketol-isomerase, encoded by bin_026_contig395_1629_1889_+.
- D-glycerate + NAD+ <-> H+ + hydroxypyruvate + NADH in the cytosol. D-Glycerate:NADP+ 2-oxidoreductase, encoded by (bin_026_contig256_11912_12901_-) or (bin_026_contig90_648_1277_+).
- D-glycerate + NADP+ <-> H+ + hydroxypyruvate + NADPH in the cytosol. hydroxypyruvate reductase (NADP+), encoded by (bin_026_contig299_4905_5132_-) or (bin_026_contig348_8289_8522_-) or (bin_026_contig299_4333_4899_-) or (bin_026_contig348_7734_8186_-).
- 3-benzyl-3,6 -bis(cysteinylglycine)- 6-(hydroxymethyl)-diketopiperazine + 2 H2O <-> 3-benzyl-3,6 -bis(cysteinyl)- 6-(hydroxymethyl)-diketopiperazine + 2 glycine in the cytosol. RXN-15682, encoded by (bin_026_contig37_2153_3130_+) or (bin_026_contig156_3153_3737_+).
- 2 dehydroascorbate + dioxygen -> 2 cyclic-2,3-O-oxalyl-L-threonate in the cytosol. RXN-12869, no gene assigned.
- cyclic-2,3-O-oxalyl-L-threonate -> cyclic- 3,4-O-oxalyl-L-threonate in the cytosol. RXN-12872, no gene assigned.
- dehydroascorbate + H2O + H+ -> dehydroascorbate (bicyclic form) in the cytosol. RXN-12862, no gene assigned.
- dehydroascorbate (bicyclic form) -> 2,3-didehydro-L-gulonate + H+ in the cytosol. dehydroascorbate hydrolase, no gene assigned.
- 2 L-ascorbate + hydrogen peroxide + 2 H+ -> 2 monodehydroascorbate radical + 2 H2O in the cytosol. L-ascorbate peroxidase, no gene assigned.
- isethionate + FMNH2 + dioxygen -> glycolaldehyde + sulfite + H2O + FMN + 2 H+ in the cytosol. FMNH2-dependent monooxygenase, encoded by (bin_026_contig198_12959_13432_-) or (bin_026_contig218_8341_8475_+) or (bin_026_contig355_11752_12024_+) or (bin_026_contig198_12507_12902_-) or (bin_026_contig218_7303_7638_+) or (bin_026_contig198_13450_13629_-) or (bin_026_contig324_3_197_+) or (bin_026_contig48_7595_7771_+) or (bin_026_contig355_11158_11745_+) or (bin_026_contig218_7592_8275_+).
- a long-chain alkane + FMNH2 + dioxygen -> a long-chain primary alcohol + FMN + H2O + H+ in the cytosol. RXN-17333, encoded by (bin_026_contig218_10723_11382_+) or (bin_026_contig218_10033_10323_+).
- a [disulfide-bond carrier protein] carrying a disulfide bond + a protein with reduced L-cysteine residues -> a [disulfide-bond carrier protein] with reduced L-cysteine residues + a protein with a disulfide bond in the cytosol. protein-disulfide reductase, encoded by (bin_026_contig337_2163_2828_+) or (bin_026_contig216_1815_1955_-) or (bin_026_contig287_13575_14033_-) or (bin_026_contig302_10696_11430_+) or (bin_026_contig337_1610_1909_+) or (bin_026_contig149_273_803_+) or (bin_026_contig306_14512_14949_-) or (bin_026_contig335_1211_1657_+) or (bin_026_contig265_646_831_+) or (bin_026_contig343_15318_15461_-) or (bin_026_contig216_1285_1791_-) or (bin_026_contig159_4521_4940_+) or (bin_026_contig343_15532_15987_-) or (bin_026_contig163_8483_8782_+) or (bin_026_contig394_4248_5324_-) or (bin_026_contig265_334_603_+).
- a monoamide of a dicarboxylate + H2O -> a dicarboxylate + ammonium in the cytosol. alpha-keto acid-omega-amidase, encoded by (bin_026_contig29_1784_2338_-) or (bin_026_contig29_2352_2591_-) or (bin_026_contig322_16841_17332_+).
- glutaramate + H2O -> glutarate + ammonium in the cytosol. RXN-21417, encoded by (bin_026_contig29_1784_2338_-) or (bin_026_contig29_2352_2591_-) or (bin_026_contig322_16841_17332_+).
- 2-oxosuccinamate + H2O -> oxaloacetate + ammonium in the cytosol. 2-Oxosuccinamate amidohydrolase, encoded by (bin_026_contig29_1784_2338_-) or (bin_026_contig29_2352_2591_-) or (bin_026_contig322_16841_17332_+).
- a 2-lysophosphatidylcholine + H2O -> a carboxylate + sn-glycero-3-phosphocholine + H+ in the cytosol. 2-lysophosphatidylcholine acylhydrolase, encoded by (bin_026_contig162_6003_6455_-) or (bin_026_contig302_9294_9788_+) or (bin_026_contig162_5420_6187_-).
- a 2-lysophosphatidylethanolamine + H2O -> a carboxylate + sn-glycero-3-phosphoethanolamine + H+ in the cytosol. RXN-19312, encoded by (bin_026_contig162_6003_6455_-) or (bin_026_contig302_9294_9788_+) or (bin_026_contig162_5420_6187_-).
- α-D-ribofuranose <-> β-D-ribofuranose in the cytosol. RXN-14904, no gene assigned.
- β-D-ribofuranose <-> aldehydo-D-ribose in the cytosol. ribose pyranase, no gene assigned.
- aldehydo-D-ribose <-> D-ribopyranose in the cytosol. RXN-14883, no gene assigned.
- aldehydo-D-ribose <-> D-ribofuranose in the cytosol. RXN-14882, no gene assigned.
- (2Z,4Z)-2-chloro-3-hydroxyhexa-2,4-dienedioate <-> 5-chloromaleylacetate in the cytosol. RXN-18364, no gene assigned.
- D-gluconate + NADP+ <-> 2-keto-D-gluconate + NADPH + H+ in the cytosol. D-gluconate:NADP+ oxidoreductase, encoded by (bin_026_contig299_4905_5132_-) or (bin_026_contig348_8289_8522_-) or (bin_026_contig299_4333_4899_-) or (bin_026_contig348_7734_8186_-).
- D-gluconate + FAD + H+ <-> 2-keto-D-gluconate + FADH2 in the cytosol. D-Gluconate:(acceptor) 2-oxidoreductase, encoded by (bin_026_contig188_2278_3378_-) or (bin_026_contig51_6949_7092_+) or (bin_026_contig51_6082_6567_+) or (bin_026_contig51_6573_6809_+).
- H+ + (S)-2,3,4,5-tetrahydrodipicolinate + H2O <-> L-α-amino-ε-keto-pimelate in the cytosol. rxn03012, no gene assigned.
- NADP+ [extracellular] + H+ [extracellular] + 2 e- [cytosol] -> NADPH [extracellular]. RXN-19772, no gene assigned.
- 3-phenyl-2-oxopropanoate <-> enol-phenylpyruvate in the cytosol. Phenylpyruvate keto-enol-isomerase, no gene assigned.
- 3-hydroxy-cis,cis-muconate <-> 2-maleylacetate in the cytosol. rxn02746, no gene assigned.
- D-erythro-7,8-dihydroneopterin <-> 7,8-dihydromonapterin in the cytosol. RXN-10856, encoded by (bin_026_contig220_2641_2778_+) or (bin_026_contig144_13985_14323_-) or (bin_026_contig220_2780_3070_+).
- 7,8-dihydromonapterin -> glycolaldehyde + 6-(hydroxymethyl)-7,8-dihydropterin in the cytosol. RXN-10857, encoded by (bin_026_contig220_2641_2778_+) or (bin_026_contig144_13985_14323_-) or (bin_026_contig220_2780_3070_+).
- an N3-methyladenine in DNA + H2O -> a DNA containing an apurinic/apyrimidinic site + 3-methyladenine in the cytosol. 3-methyladenine DNA glycosylase I, encoded by (bin_026_contig299_5781_6344_-) or (bin_026_contig348_10809_11315_-).
- a DNA containing an apurinic/apyrimidinic site -> a DNA with 3'-terminal unsaturated sugar + a 5'-phospho-[DNA] + H+ in the cytosol. AP endonuclease class I, encoded by (bin_026_contig238_37044_37319_-) or (bin_026_contig238_36650_37024_-) or (bin_026_contig248_4644_5279_-).
- a [DNA]-3'-hydroxyl + a 5'-phospho-[DNA] + NAD+ -> a deoxyribonucleic acid + AMP + β-nicotinamide D-ribonucleotide + H+ in the cytosol. DNA joinase, encoded by (bin_026_contig144_2204_3925_-) or (bin_026_contig312_26392_26514_-) or (bin_026_contig250_2879_3166_+) or (bin_026_contig144_3900_4214_-) or (bin_026_contig192_10807_11367_+) or (bin_026_contig250_3585_4262_+) or (bin_026_contig192_11370_12494_+) or (bin_026_contig250_3198_3476_+).
- a [DNA ligase]-N6-(5'-adenylyl)-L-lysine + a 5'-phospho-[DNA] + 2 H+ -> an adenosine-5'-diphospho-5'-[DNA] + a [DNA ligase]-L-lysine in the cytosol. RXN-17918, no gene assigned.
- an adenosine-5'-diphospho-5'-[DNA] + a [DNA]-3'-hydroxyl -> a deoxyribonucleic acid + AMP + H+ in the cytosol. RXN-17919, no gene assigned.
- NAD+ + a [DNA ligase]-L-lysine -> a [DNA ligase]-N6-(5'-adenylyl)-L-lysine + β-nicotinamide D-ribonucleotide + 2 H+ in the cytosol. RXN-17920, no gene assigned.
- L-Rhamnose <-> L-rhamnofuranose in the cytosol. L-rhamnose pyranase, no gene assigned.
- a CDP-diacylglycerol + H2O <-> a phosphatidate + CMP + 2 H+ in the cytosol. CDP diacylglycerol hydrolase, encoded by (bin_026_contig331_823_1017_+) or (bin_026_contig403_10702_11124_+) or (bin_026_contig331_524_787_+).
- 2-amino-2'-deoxy-N6-[(2S)-succino]adenylate -> dZMP + fumarate in the cytosol. RXN-22497, encoded by (bin_026_contig298_7050_7466_-) or (bin_026_contig298_8018_8362_-) or (bin_026_contig298_7554_7811_-).
- ATP + dZMP -> ADP + dZDP in the cytosol. RXN-22498, encoded by (bin_026_contig250_1763_1888_-) or (bin_026_contig250_2053_2325_-) or (bin_026_contig192_9863_10486_-).
- H+ + 2-iminoacetate + H2O -> glyoxylate + ammonium in the cytosol. RXN-13329, no gene assigned.
- 4-imidazolone-5-propanoate + H2O -> formyl-L-isoglutamine in the cytosol. rxn11596, no gene assigned.
- formyl-L-isoglutamine + H2O -> L-isoglutamine + formate in the cytosol. RXN-7592, no gene assigned.
- (S)-malate + NAD+ -> pyruvate + CO2 + NADH in the cytosol. malate dehydrogenase (decarboxylating) (NAD+), encoded by (bin_026_contig66_44696_45079_+) or (bin_026_contig66_45202_45336_+) or (bin_026_contig66_43738_43953_+) or (bin_026_contig66_44034_44639_+).
- glycerophosphoglycerol + H2O -> glycerol + sn-glycerol 3-phosphate + H+ in the cytosol. Glycerophosphodiester phosphodiesterase (Glycerophosphoglycerol), encoded by (bin_026_contig468_4928_5167_+) or (bin_026_contig468_4321_4908_+) or (bin_026_contig162_3550_4473_+) or (bin_026_contig253_28467_28886_+).
- sn-glycero-3-phospho-N-(arachidonoyl)ethanolamine + H2O -> anandamide + sn-glycerol 3-phosphate + H+ in the cytosol. RXN-20556, encoded by (bin_026_contig468_4928_5167_+) or (bin_026_contig468_4321_4908_+) or (bin_026_contig162_3550_4473_+) or (bin_026_contig253_28467_28886_+).
- S-adenosyl-L-methionine <-> (R)-S-adenosyl-L-methionine in the cytosol. RXN-20459, no gene assigned.
- glycerophosphoserine + H2O -> sn-glycerol 3-phosphate + L-serine + H+ in the cytosol. Glycerophosphodiester phosphodiesterase (Glycerophosphoserine), encoded by (bin_026_contig468_4928_5167_+) or (bin_026_contig468_4321_4908_+) or (bin_026_contig162_3550_4473_+) or (bin_026_contig253_28467_28886_+).
- an sn-glycero-3-phospho-N-(acyl)ethanolamine + H2O -> an N-acylethanolamine + sn-glycerol 3-phosphate + H+ in the cytosol. RXN-20557, encoded by (bin_026_contig468_4928_5167_+) or (bin_026_contig468_4321_4908_+) or (bin_026_contig162_3550_4473_+) or (bin_026_contig253_28467_28886_+).
- aldehydo-D-galactose <-> Galactose in the cytosol. RXN-14409, no gene assigned.
- an octanoyl-[acp] + [glycine cleavage system lipoyl-carrier protein]-L-lysine <-> a [glycine-cleavage complex H protein] N6-octanoyl-L-lysine + a soluble [acyl-carrier protein] + H+ in the cytosol. octanoyl:GcvH transferase, encoded by bin_026_contig409_592_1275_+.
- an acyl-[acyl-carrier protein] + a 1-lysophosphatidylethanolamine <-> a soluble [acyl-carrier protein] + a phosphatidylethanolamine in the cytosol. acyl-[acyl-carrier protein]:O-(2-acyl-sn-glycero-3-phospho)-ethanolamine O-acyltransferase, encoded by (bin_026_contig19_502_726_+) or (bin_026_contig19_105_524_+).
- palmitate + a soluble [acyl-carrier protein] + ATP -> a palmitoyl-[acp] + AMP + diphosphate in the cytosol. acyl-[acyl-carrier-protein] synthetase  (n-C16:0), encoded by (bin_026_contig19_502_726_+) or (bin_026_contig19_105_524_+).